GCA_003479805.1 (dienerlab/2026_strain_course): gallate degradation III (anaerobic)
Organism: an organism or community that the file does not name
4 reactions and 3 genes.

- Phosphate + Acetyl-CoA <=> CoA + Acetylphosphate in the cytosol. acetyl-CoA:phosphate acetyltransferase (EC 2.3.1.8), encoded by QUHV01000005_1_65. KEGG R00230; MetaNetX MNXR103319.
- ATP + Acetate <=> ADP + Acetylphosphate in the cytosol. ATP:acetate phosphotransferase (EC 2.7.2.1), encoded by QUHV01000005_1_67. KEGG R00315; MetaNetX MNXR95269.
- ATP + Propionate <=> ADP + Propionyl phosphate in the cytosol. ATP:propanoate phosphotransferase (EC 2.7.2.15, 2.7.2.1), encoded by QUHV01000005_1_67. KEGG R01353; MetaNetX MNXR106946.
- 2 NADH + 2 Oxidizedferredoxin + Crotonyl-CoA => 2 NAD + Butyryl-CoA + 2 Reducedferredoxin in the cytosol. Butyryl-CoA dehydrogenase (Etf complex) (EC 1.3.1.109), encoded by QUHV01000001_1_180.